A KEGG organism pathway
Organism: Polynucleobacter sp. KF022 (Prokaryotes > Bacteria > Betaproteobacteria > Polynucleobacter)
Derived from the reference map by orthology, which does not show that the pathway is active here.
Only part of this genome's gene assignments is listed here.

[Reactions]
Succinate + Quinone => Fumarate + Hydroquinone. Quinone + Succinate <=> Hydroquinone + Fumarate (R02164, EC 1.3.5.1). Catalysed by succinate dehydrogenase flavoprotein subunit: sdhA (PKF022_07920); succinate dehydrogenase iron-sulfur subunit: sdhB-1 (PKF022_07930); succinate dehydrogenase cytochrome b subunit: sdhC (PKF022_07900); succinate dehydrogenase membrane anchor subunit: sdhD (PKF022_07910).
Ubiquinone + NADH + H+ => Ubiquinol + NAD+. Ubiquinone + NADH + H+ + 4 H+ <=> Ubiquinol + NAD+ + 4 H+ (R11945, EC 7.1.1.2). Catalysed by NADH-quinone oxidoreductase subunit A: nuoA (PKF022_10380); NADH-quinone oxidoreductase subunit B: nuoB1 (PKF022_10370); NADH-quinone oxidoreductase subunit C: nuoC (PKF022_10360); NADH-quinone oxidoreductase subunit D: nuoD (PKF022_10350); NADH-quinone oxidoreductase subunit E: nuoE (PKF022_10340); NADH-quinone oxidoreductase subunit F: nuoF (PKF022_10330); NADH-quinone oxidoreductase subunit G: nuoG (PKF022_10320); NADH-quinone oxidoreductase subunit H: nuoH (PKF022_10310); NADH-quinone oxidoreductase subunit I: nuoI (PKF022_10300); NADH-quinone oxidoreductase subunit J: nuoJ (PKF022_10290); NADH-quinone oxidoreductase subunit K: nuoK (PKF022_10280); NADH-quinone oxidoreductase subunit L: nuoL (PKF022_10270); NADH-quinone oxidoreductase subunit M: nuoM (PKF022_10260); NADH-quinone oxidoreductase subunit N: nuoN (PKF022_10250).

[Other genes on the map]
PKF022_14140: hypothetical protein [K00407]
petA (PKF022_01250): ubiquinol-cytochrome c reductase iron-sulfur subunit [K00411; EC 7.1.1.8]
petB (PKF022_01260): ubiquinol-cytochrome c reductase cytochrome b subunit [K00412]
petC (PKF022_01270): ubiquinol-cytochrome c reductase cytochrome c1 subunit [K00413]
ppa (PKF022_12170): inorganic pyrophosphatase [K01507; EC 3.6.1.1]
atpB-1 (PKF022_00170): F-type H+-transporting ATPase subunit a [K02108]
atpF (PKF022_00190): F-type H+-transporting ATPase subunit b [K02109]
atpE (PKF022_00180): F-type H+-transporting ATPase subunit c [K02110]
atpA (PKF022_00210): F-type H+/Na+-transporting ATPase subunit alpha [K02111; EC 7.1.2.2, 7.2.2.1]
atpD (PKF022_00230): F-type H+/Na+-transporting ATPase subunit beta [K02112; EC 7.1.2.2, 7.2.2.1]
atpH (PKF022_00200): F-type H+-transporting ATPase subunit delta [K02113]
atpC (PKF022_00240): F-type H+-transporting ATPase subunit epsilon [K02114]
atpG (PKF022_00220): F-type H+-transporting ATPase subunit gamma [K02115]
ctaB (PKF022_17310): heme o synthase [K02257; EC 2.5.1.141]
PKF022_17320: cytochrome c oxidase subunit I [K02259; EC 1.17.99.9]
coxA (PKF022_17390): cytochrome c oxidase subunit I [K02274; EC 7.1.1.9]
coxC (PKF022_17360): cytochrome c oxidase subunit III [K02276; EC 7.1.1.9]
PKF022_00340: cytochrome c [K08738]

Name of this pathway: Oxidative phosphorylation - Polynucleobacter sp. KF022
KEGG pathway polk00190
Class: Metabolism > Energy metabolism

[Modules complete in this genome]
Cytochrome c oxidase, cbb3-type (M00156)
NADH:quinone oxidoreductase, prokaryotes (M00144)
Succinate dehydrogenase, prokaryotes (M00149)
Cytochrome bc1 complex respiratory unit (M00151)
Cytochrome c oxidase, prokaryotes (M00155)
F-type ATPase, prokaryotes and chloroplasts (M00157)
